Nicotinate and nicotinamide metabolism in an organism or community that the file does not name
Subsystem of StreptococcusEquinus.mdl (vicru93/Community-scale-metabolic-modelling-in-AD), a genome-scale metabolic model of an organism or community that the file does not name. It holds 12 reactions and 18 genes.
The model file names no subsystems; reactions are grouped by the subsystem or pathway that their identifiers have in BiGG, VMH, KEGG or MetaCyc, so a group may be only a fragment of its pathway.

1. Nicotinamide-D-ribonucleotide amidohydrolase (rxn01669_c0), EC 3.5.1.42
   H2O + Nicotinamide ribonucleotide ⇌ NH3 + Nicotinate ribonucleotide  (cytosol)
   Genes: REF_streptococcus_equinus_RAST.CDS.883

2. ATP:nicotinamide-nucleotide adenylyltransferase (rxn02155_c0), EC 2.7.7.1, 2.7.7.18
   ATP + Nicotinate ribonucleotide ⇌ PPi + Deamido-NAD  (cytosol)
   Genes: REF_streptococcus_equinus_RAST.CDS.1110_mRNA and REF_streptococcus_equinus_RAST.CDS.1110

3. deamido-NAD+:ammonia ligase (AMP-forming) (rxn00138_c0), EC 6.3.1.5, 6.3.5.1
   ATP + NH3 + Deamido-NAD → NAD + PPi + AMP + 2 H+  (cytosol)
   Genes: REF_streptococcus_equinus_RAST.CDS.76 and REF_streptococcus_equinus_RAST.CDS.76_mRNA

4. Nicotinate D-ribonucleotide:diphosphate phosphoribosyltransferase (rxn01265_c0), EC 2.4.2.11
   PPi + Nicotinate ribonucleotide ⇌ PRPP + Niacin  (cytosol)
   Genes: REF_streptococcus_equinus_RAST.CDS.77_mRNA and REF_streptococcus_equinus_RAST.CDS.77

5. Nicotinate-nucleotide:pyrophosphate phosphoribosyltransferase (carboxylating) (rxn02402_c0), EC 2.4.2.19
   H+ + PRPP + Quinolinate → CO2 + PPi + Nicotinate ribonucleotide  (cytosol)
   Genes: REF_streptococcus_equinus_RAST.CDS.1045 and REF_streptococcus_equinus_RAST.CDS.1045_mRNA

6. nicotinic acid mononucleotide pyrophosphorylase (rxn08981_c0), EC 2.4.2.11, 6.3.4.21
   H2O + ATP + PRPP + Niacin → ADP + Phosphate + PPi + H+ + Nicotinate ribonucleotide  (cytosol)
   Genes: REF_streptococcus_equinus_RAST.CDS.77_mRNA and REF_streptococcus_equinus_RAST.CDS.77

7. Nicotinate D-ribonucleoside:orthophosphate ribosyltransferase (rxn01647_c0), EC 2.4.2.1
   Phosphate + Nicotinate D-ribonucleoside ⇌ H+ + Niacin + Ribose 1-phosphate  (cytosol)
   Genes: REF_streptococcus_equinus_RAST.CDS.600_mRNA and REF_streptococcus_equinus_RAST.CDS.598 and REF_streptococcus_equinus_RAST.CDS.600

8. N-Ribosylnicotinamide:orthophosphate ribosyltransferase (rxn01646_c0), EC 2.4.2.1
   Phosphate + N-Ribosylnicotinamide ⇌ H+ + Nicotinamide + Ribose 1-phosphate  (cytosol)
   Genes: (REF_streptococcus_equinus_RAST.CDS.600_mRNA and REF_streptococcus_equinus_RAST.CDS.598 and REF_streptococcus_equinus_RAST.CDS.600) or REF_streptococcus_equinus_RAST.CDS.598

9. ATP:nicotinamide-nucleotide adenylyltransferase (rxn00105_c0), EC 2.7.7.1, 2.7.7.18
   ATP + Nicotinamide ribonucleotide → NAD + PPi  (cytosol)
   Genes: REF_streptococcus_equinus_RAST.CDS.1110_mRNA and REF_streptococcus_equinus_RAST.CDS.1110

10. ATP:NAD+ 2'-phosphotransferase (rxn00077_c0), EC 2.7.1.23
   ATP + NAD ⇌ NADP + ADP + H+  (cytosol)
   Genes: REF_streptococcus_equinus_RAST.CDS.679_mRNA and REF_streptococcus_equinus_RAST.CDS.679

11. L-aspartate:oxygen oxidoreductase (rxn00338_c0), EC 1.4.3.16
   O2 + L-Aspartate → H2O2 + H+ + Iminoaspartate  (cytosol)
   Genes: REF_streptococcus_equinus_RAST.CDS.1044_mRNA and REF_streptococcus_equinus_RAST.CDS.1044

12. glycerone phosphate:iminosuccinate alkyltransferase (cyclizing) (rxn02988_c0), EC 2.5.1.72
   Glycerone-phosphate + Iminoaspartate → 2 H2O + Phosphate + Quinolinate  (cytosol)
   Genes: REF_streptococcus_equinus_RAST.CDS.1043 and REF_streptococcus_equinus_RAST.CDS.1043_mRNA